One subsystem of AGORA2 Escherichia coli O157 H str H 2687, a genome-scale metabolic model of Escherichia coli O157 H str H 2687, version 2.01: 12 reactions and 7 genes.

reaction | equation | compartment | EC | gene rule | PMID
Cytosine Deaminase | cytosine + H2O + H+ -> Ammonium + uracil | cytosol | 3.5.4.1 | ECO2687_RS07270 | -
Pyrimidine-Nucleoside Phosphorylase (Uracil) | phosphate + Uridine <-> alpha-D-Ribose 1-phosphate + uracil | cytosol | 2.4.2.2, 2.4.2.3 | ECO2687_RS10405 | -
DUTP Diphosphatase | dUTP + H2O -> dUMP + H+ + Diphosphate | cytosol | 3.6.1.-, 3.6.1.23, 3.6.1.9 | ECO2687_RS11580 | -
5-Nucleotidase (dUMP) | dUMP + H2O -> Deoxyuridine + phosphate | cytosol | 3.1.3.5, 3.1.3.89 | ECO2687_RS06455 or ECO2687_RS16165 | -
5-Methylcytosine aminohydrolase | 5-Methylcytosine + H2O + H+ -> Ammonium + Thymine | cytosol | 3.5.4.1 | ECO2687_RS07270 | -
Thymidine Phosphorylase | phosphate + Thymidine <-> 2-Deoxy-D-ribose 1-phosphate + Thymine | cytosol | 2.4.2.2, 2.4.2.4 | ECO2687_RS06285 | -
5-Nucleotidase (UMP) | H2O + UMP -> phosphate + Uridine | cytosol | 3.1.3.5 | ECO2687_RS06455 | -
5-Nucleotidase (dCMP) | dCMP + H2O -> Deoxycytidine + phosphate | cytosol | 3.1.3.5, 3.1.3.89 | ECO2687_RS06455 | -
Deoxycytidine Deaminase | Deoxycytidine + H2O + H+ -> Deoxyuridine + Ammonium | cytosol | 3.5.4.5 | ECO2687_RS19245 | -
5-Nucleotidase (CMP) | CMP + H2O -> Cytidine + phosphate | cytosol | 3.1.3.5, 3.1.3.91 | ECO2687_RS06455 | -
Cytidine Deaminase | Cytidine + H2O + H+ -> Ammonium + Uridine | cytosol | 3.5.4.5 | ECO2687_RS19245 | -
5-Nucleotidase (dTMP) | dTMP + H2O -> phosphate + Thymidine | cytosol | 3.1.3.35, 3.1.3.5, 3.1.3.89 | ECO2687_RS06455 | -

Subsystem: Pyrimidine catabolism